A KEGG organism pathway
Organism: Bacillus paralicheniformis (Prokaryotes > Bacteria > Bacilli > Bacillus) (part 8 of 8)
Genes are placed on KEGG's reference pathway by orthology. The organism may not use every step.

Further reactions:
  Glutathione disulfide <=> Glutathione. Hydrogen peroxide + 2 Glutathione <=> Glutathione disulfide + 2 H2O (R00274, EC 1.11.1.9). Catalysed by glutathione peroxidase: bsaA (BaLi_c24150).
  Nitroalkane <=> Nitrite. Ethylnitronate + Oxygen + Reduced FMN <=> Acetaldehyde + Nitrite + FMN + H2O (R00025, EC 1.13.12.16). Catalysed by nitronate monooxygenase: yrpB (BaLi_c33800).
  (R)-Malate <=> Pyruvate. (R)-Malate + NAD+ <=> Pyruvate + CO2 + NADH + H+ (R00215, EC 1.1.1.83). Catalysed by tartrate dehydrogenase/decarboxylase / D-malate dehydrogenase: ycsA (BaLi_c37650).
  4-Hydroxy-2-oxoglutarate <=> Glyoxylate. 4-Hydroxy-2-oxoglutarate <=> Pyruvate + Glyoxylate (R00470, EC 4.1.3.42). Catalysed by 2-dehydro-3-deoxyphosphogluconate aldolase / (4S)-4-hydroxy-2-oxoglutarate aldolase: kdgA, dgoA.
  L-Asparagine <=> L-Aspartate. L-Asparagine + H2O <=> L-Aspartate + Ammonia (R00485, EC 3.5.1.1). Catalysed by L-asparaginase: ansZ (BaLi_c03430), ansA1 (BaLi_c25200), ansA2 (BaLi_c41370).
  L-Asparagine <=> L-Aspartate. ATP + L-Aspartate + L-Glutamine + H2O <=> AMP + Diphosphate + L-Asparagine + L-Glutamate (R00578, EC 6.3.5.4). Catalysed by asparagine synthase (glutamine-hydrolysing): asnO (BaLi_c13020), asnB (BaLi_c32660), BaLi_c40470.
  ITP <=> IMP. ITP + H2O <=> IMP + Diphosphate (R00720, EC 3.6.1.66). Catalysed by XTP/dITP diphosphohydrolase: ysnA.
  ITP <=> IDP. ATP + IDP <=> ADP + ITP (R00722, EC 2.7.4.6). Catalysed by nucleoside-diphosphate kinase: ndk.
  Ethanol <=> Acetaldehyde. Ethanol + NADP+ <=> Acetaldehyde + NADPH + H+ (R00746, EC 1.1.1.2). Catalysed by alcohol dehydrogenase (NADP+): adhA (BaLi_c21630).
  Ethanol <=> Acetaldehyde. Ethanol + NAD+ <=> Acetaldehyde + NADH + H+ (R00754, EC 1.1.1.1). Catalysed by S-(hydroxymethyl)glutathione dehydrogenase / alcohol dehydrogenase: adhB; acetaldehyde dehydrogenase / alcohol dehydrogenase: BaLi_c42840.
  Maltose 6'-phosphate <=> D-Glucose 6-phosphate. H2O + Maltose 6'-phosphate <=> D-Glucose + D-Glucose 6-phosphate (R00838, EC 3.2.1.122). Catalysed by maltose-6'-phosphate glucosidase: malA.
  D-Ribose <=> D-Ribose 5-phosphate. ATP + D-Ribose <=> ADP + D-Ribose 5-phosphate (R01051, EC 2.7.1.15). Catalysed by ribokinase: rbsK (BaLi_c38530).
  ADP-ribose <=> D-Ribose 5-phosphate. ADP-ribose + H2O <=> AMP + D-Ribose 5-phosphate (R01054, EC 3.6.1.13, 3.6.1.-). Catalysed by ADP-ribose diphosphatase: nudF (BaLi_c25910).
  Butanal <=> Butanoyl-CoA. Butanal + CoA + NAD+ <=> Butanoyl-CoA + NADH + H+ (R01172, EC 1.2.1.10). Catalysed by acetaldehyde dehydrogenase / alcohol dehydrogenase: BaLi_c42840.
  Butanoylphosphate <=> Butanoyl-CoA. Butanoyl-CoA + Orthophosphate <=> CoA + Butanoylphosphate (R01174, EC 2.3.1.19). Catalysed by phosphate butyryltransferase: ptb (BaLi_c26700).
  2-Oxosuccinamate <=> Oxaloacetate. 2-Oxosuccinamate + H2O <=> Oxaloacetate + Ammonia (R00348, EC 3.5.1.3). Catalysed by omega-amidase: mtnU.
  Acyl-[acyl-carrier protein] <=> trans-2,3-Dehydroacyl-[acyl-carrier protein]. Acyl-[acyl-carrier protein] + NADP+ <=> trans-2,3-Dehydroacyl-[acyl-carrier protein] + NADPH + H+ (R01404, EC 1.3.1.10, 1.3.1.104). Catalysed by enoyl-[acyl-carrier protein] reductase I: fabI; enoyl-[acyl-carrier protein] reductase III: fabL.
  1,4-beta-D-Xylan <=> D-Xylose. D-Xylose + 1,4-beta-D-Xylan <=> 1,4-beta-D-Xylan + H2O (R01433, EC 3.2.1.37). Catalysed by xylan 1,4-beta-xylosidase: xynB1 (BaLi_c09680), xynB2 (BaLi_c29190).
  D-Xylose <=> D-Xylulose (R01432, EC 5.3.1.5). Catalysed by xylose isomerase: xylA.
  Cob(I)alamin <=> Cobamide coenzyme. ATP + Cob(I)alamin <=> Triphosphate + Cobamide coenzyme (R01492, EC 2.5.1.17). Catalysed by cob(I)alamin adenosyltransferase: yvqK.
  Deoxycytidine <=> dCMP. dCMP + H2O <=> Deoxycytidine + Orthophosphate (R01664, EC 3.1.3.5). Catalysed by 2',3'-cyclic-nucleotide 2'-phosphodiesterase / 3'-nucleotidase / 5'-nucleotidase: yfkN.
  Deoxycytidine <=> dCMP. ATP + Deoxycytidine <=> ADP + dCMP (R01666, EC 2.7.1.74). Catalysed by deoxyadenosine/deoxycytidine kinase: dck.
  Butanoylphosphate <=> Butanoic acid. ATP + Butanoic acid <=> ADP + Butanoylphosphate (R01688, EC 2.7.2.7). Catalysed by butyrate kinase: buk (BaLi_c26680).
  Butanoic acid <=> Butanoyl-CoA. Butanoyl-CoA + Acetate <=> Butanoic acid + Acetyl-CoA (R01179, EC 2.8.3.8). Catalysed by acetate CoA/acetoacetate CoA-transferase alpha subunit: yodS; acetate CoA/acetoacetate CoA-transferase beta subunit: yodR.
  (R)-S-Lactoylglutathione <=> (R)-Lactate. (R)-S-Lactoylglutathione + H2O <=> Glutathione + (R)-Lactate (R01736, EC 3.1.2.6). Catalysed by hydroxyacylglutathione hydrolase: yqgX (BaLi_c27350).
  2-Keto-D-gluconic acid <=> D-Gluconic acid. D-Gluconic acid + NADP+ <=> 2-Keto-D-gluconic acid + NADPH + H+ (R01739, EC 1.1.1.215). Catalysed by glyoxylate/hydroxypyruvate/2-ketogluconate reductase: yvcT.
  O-Acetyl-L-homoserine <=> L-Homoserine. Acetyl-CoA + L-Homoserine <=> CoA + O-Acetyl-L-homoserine (R01776, EC 2.3.1.31). Catalysed by homoserine O-succinyltransferase/O-acetyltransferase: metA.
  O-Acetyl-L-homoserine <=> L-Homocysteine. O-Acetyl-L-homoserine + Thiosulfate + Thioredoxin + H+ <=> L-Homocysteine + Sulfite + Thioredoxin disulfide + Acetate (R02026). Catalysed by cystathionine gamma-synthase: metI.
  Imidazole-4-acetaldehyde <=> Imidazole-4-acetate. Imidazole-4-acetaldehyde + NAD+ + H2O <=> Imidazole-4-acetate + NADH + H+ (R04065, EC 1.2.1.3). Catalysed by aldehyde dehydrogenase (NAD+): dhaS, ywdH.
  D-Mannitol 1-phosphate <=> D-Fructose 6-phosphate. D-Mannitol 1-phosphate + NAD+ <=> D-Fructose 6-phosphate + NADH + H+ (R00758, EC 1.1.1.17). Catalysed by mannitol-1-phosphate 5-dehydrogenase: mtlD (BaLi_c05280).
  (S)-Lactaldehyde <=> Methylglyoxal. (S)-Lactaldehyde + NADP+ <=> Methylglyoxal + NADPH + H+ (R02260, EC 1.1.1.283). Catalysed by methylglyoxal/glyoxal reductase: ytbE (BaLi_c29370), yvgN (BaLi_c35910).
  (S)-Lactaldehyde <=> Methylglyoxal. (S)-Lactaldehyde + NAD+ <=> Methylglyoxal + NADH + H+ (R10715, EC 1.1.1.6). Catalysed by glycerol dehydrogenase: BaLi_c09320.
  Nicotinamide-beta-riboside <=> Nicotinamide. Nicotinamide-beta-riboside + Orthophosphate <=> Nicotinamide + alpha-D-Ribose 1-phosphate (R02294, EC 2.4.2.1). Catalysed by purine-nucleoside phosphorylase: pupG; purine-nucleoside phosphorylase: deoD.
  Nicotinamide-beta-riboside <=> Nicotinamide D-ribonucleotide. Nicotinamide D-ribonucleotide + H2O <=> Nicotinamide-beta-riboside + Orthophosphate (R02323, EC 3.1.3.5). Catalysed by 2',3'-cyclic-nucleotide 2'-phosphodiesterase / 3'-nucleotidase / 5'-nucleotidase: yfkN.
  Nicotinamide D-ribonucleotide <=> NAD+. ATP + Nicotinamide D-ribonucleotide <=> Diphosphate + NAD+ (R00137, EC 2.7.7.18). Catalysed by nicotinate-nucleotide adenylyltransferase: nadD.
  L-Rhamnose <=> L-Rhamnulose (R02437, EC 5.3.1.14). Catalysed by L-rhamnose isomerase / sugar isomerase: BaLi_c36230.
  L-Rhamnulose <=> L-Rhamnulose 1-phosphate. ATP + L-Rhamnulose <=> ADP + L-Rhamnulose 1-phosphate (R03014, EC 2.7.1.5). Catalysed by rhamnulokinase: yulC.
  Deoxycytidine <=> Deoxyuridine. Deoxycytidine + H2O <=> Deoxyuridine + Ammonia (R02485, EC 3.5.4.5). Catalysed by cytidine deaminase: BaLi_c23380, cdd.
  Deoxyuridine <=> dUMP. ATP + Deoxyuridine <=> ADP + dUMP (R02099, EC 2.7.1.21). Catalysed by thymidine kinase: tdk.
  Deoxyuridine <=> dUMP. dUMP + H2O <=> Deoxyuridine + Orthophosphate (R02102, EC 3.1.3.5). Catalysed by 2',3'-cyclic-nucleotide 2'-phosphodiesterase / 3'-nucleotidase / 5'-nucleotidase: yfkN.
  Deoxyuridine <=> Uracil. Deoxyuridine + Orthophosphate <=> Uracil + 2-Deoxy-D-ribose 1-phosphate (R02484, EC 2.4.2.2, 2.4.2.1). Catalysed by pyrimidine-nucleoside phosphorylase: pdp; purine-nucleoside phosphorylase: pupG; purine-nucleoside phosphorylase: deoD.
  (R)-S-Lactoylglutathione <=> Methylglyoxal. (R)-S-Lactoylglutathione <=> Glutathione + Methylglyoxal (R02530, EC 4.4.1.5). Catalysed by lactoylglutathione lyase: yyaH (BaLi_c14510), ywbC (BaLi_c40710).
  Mannitol <=> D-Mannitol 1-phosphate. Protein N(pi)-phospho-L-histidine + Mannitol <=> Protein histidine + D-Mannitol 1-phosphate (R02704, EC 2.7.1.197). Catalysed by mannitol PTS system EIIA component: mtlF (BaLi_c05270); mannitol PTS system EIICBA or EIICB component: mtlA (BaLi_c05260).
  beta-D-Fructose 6-phosphate <=> alpha-D-Glucose 6-phosphate. alpha-D-Glucose 6-phosphate <=> beta-D-Fructose 6-phosphate (R02740, EC 5.3.1.9). Catalysed by glucose-6-phosphate isomerase: pgi.
  2-Deoxy-D-ribose 1-phosphate <=> 2-Deoxy-D-ribose 5-phosphate (R02749, EC 5.4.2.7). Catalysed by phosphopentomutase: BaLi_c08130, drm.
  2-Deoxy-D-ribose 5-phosphate <=> D-Glyceraldehyde 3-phosphate. 2-Deoxy-D-ribose 5-phosphate <=> D-Glyceraldehyde 3-phosphate + Acetaldehyde (R01066, EC 4.1.2.4). Catalysed by deoxyribose-phosphate aldolase: deoC1 (BaLi_c28160), deoC2 (BaLi_c42210).
  2-Deoxy-D-ribose 5-phosphate <=> Deoxyribose. 2-Deoxy-D-ribose 5-phosphate + ADP <=> Deoxyribose + ATP (R02750, EC 2.7.1.15). Catalysed by ribokinase: rbsK.
  3-Oxoacyl-[acyl-carrier protein] <=> (3R)-3-Hydroxyacyl-[acyl-carrier protein]. (3R)-3-Hydroxyacyl-[acyl-carrier protein] + NADP+ <=> 3-Oxoacyl-[acyl-carrier protein] + NADPH + H+ (R02767, EC 1.1.1.100). Catalysed by 3-oxoacyl-[acyl-carrier protein] reductase: yusR, fabG1, fabG2, ymfI, ytkK, BaLi_c35630.
  (3R)-3-Hydroxyacyl-[acyl-carrier protein] <=> trans-2,3-Dehydroacyl-[acyl-carrier protein]. (3R)-3-Hydroxyacyl-[acyl-carrier protein] <=> trans-2,3-Dehydroacyl-[acyl-carrier protein] + H2O (R10208, EC 4.2.1.59). Catalysed by 3-hydroxyacyl-[acyl-carrier-protein] dehydratase: fabZ.
  UDP-N-acetylmuramoyl-L-alanine <=> UDP-N-acetylmuramoyl-L-alanyl-D-glutamate. ATP + UDP-N-acetylmuramoyl-L-alanine + D-Glutamate <=> ADP + Orthophosphate + UDP-N-acetylmuramoyl-L-alanyl-D-glutamate (R02783, EC 6.3.2.9). Catalysed by UDP-N-acetylmuramoylalanine--D-glutamate ligase: murD (BaLi_c17710).
  UDP-N-acetylmuramoyl-L-alanyl-gamma-D-glutamyl-L-lysine <=> UDPMurNAc(oyl-L-Ala-D-gamma-Glu-L-Lys-D-Ala-D-Ala). ATP + UDP-N-acetylmuramoyl-L-alanyl-gamma-D-glutamyl-L-lysine + D-Alanyl-D-alanine <=> ADP + Orthophosphate + UDPMurNAc(oyl-L-Ala-D-gamma-Glu-L-Lys-D-Ala-D-Ala) (R04573, EC 6.3.2.10). Catalysed by UDP-N-acetylmuramoyl-tripeptide--D-alanyl-D-alanine ligase: murF.
  UDPMurNAc(oyl-L-Ala-D-gamma-Glu-L-Lys-D-Ala-D-Ala) <=> MurAc(oyl-L-Ala-D-gamma-Glu-L-Lys-D-Ala-D-Ala)-diphospho-undecaprenol. UDPMurNAc(oyl-L-Ala-D-gamma-Glu-L-Lys-D-Ala-D-Ala) + di-trans,poly-cis-Undecaprenyl phosphate <=> UMP + MurAc(oyl-L-Ala-D-gamma-Glu-L-Lys-D-Ala-D-Ala)-diphospho-undecaprenol (R05629, EC 2.7.8.13). Catalysed by phospho-N-acetylmuramoyl-pentapeptide-transferase: mraY.
  MurAc(oyl-L-Ala-D-gamma-Glu-L-Lys-D-Ala-D-Ala)-diphospho-undecaprenol <=> Undecaprenyl-diphospho-N-acetylmuramoyl-(N-acetylglucosamine)-L-alanyl-gamma-D-glutamyl-L-lysyl-D-alanyl-D-alanine. MurAc(oyl-L-Ala-D-gamma-Glu-L-Lys-D-Ala-D-Ala)-diphospho-undecaprenol + UDP-N-acetyl-alpha-D-glucosamine <=> Undecaprenyl-diphospho-N-acetylmuramoyl-(N-acetylglucosamine)-L-alanyl-gamma-D-glutamyl-L-lysyl-D-alanyl-D-alanine + UDP (R05662, EC 2.4.1.227). Catalysed by UDP-N-acetylglucosamine--N-acetylmuramyl-(pentapeptide) pyrophosphoryl-undecaprenol N-acetylglucosamine transferase: murG.
  XTP <=> Xanthosine 5'-phosphate. XTP + H2O <=> Xanthosine 5'-phosphate + Diphosphate (R02720, EC 3.6.1.66). Catalysed by XTP/dITP diphosphohydrolase: ysnA.
  Pantetheine <=> Pantetheine 4'-phosphate. ATP + Pantetheine <=> ADP + Pantetheine 4'-phosphate (R02971, EC 2.7.1.33). Catalysed by type I pantothenate kinase: coaA; type III pantothenate kinase: coaX.
  3-Mercaptolactate <=> Mercaptopyruvate. 3-Mercaptolactate + NAD+ <=> Mercaptopyruvate + NADH + H+ (R03104, EC 1.1.1.27). Catalysed by L-lactate dehydrogenase: ldh.
  UDP-N-acetylmuramoyl-L-alanine <=> UDP-N-acetylmuramate. ATP + UDP-N-acetylmuramate + L-Alanine <=> ADP + Orthophosphate + UDP-N-acetylmuramoyl-L-alanine (R03193, EC 6.3.2.8). Catalysed by UDP-N-acetylmuramate--alanine ligase: murC (BaLi_c32010).
  O-Acetyl-L-homoserine <=> L-Cystathionine. O-Acetyl-L-homoserine + L-Cysteine <=> L-Cystathionine + Acetate (R03217, EC 2.5.1.48). Catalysed by cystathionine gamma-synthase: metI.
  4-Trimethylammoniobutanal <=> 4-Trimethylammoniobutanoate. 4-Trimethylammoniobutanal + NAD+ + H2O <=> 4-Trimethylammoniobutanoate + NADH + H+ (R03283, EC 1.2.1.3). Catalysed by aldehyde dehydrogenase (NAD+): dhaS, ywdH.
  2',3'-Cyclic AMP <=> 3'-AMP. 2',3'-Cyclic AMP + H2O <=> 3'-AMP (R03537, EC 3.1.4.16). Catalysed by 2',3'-cyclic-nucleotide 2'-phosphodiesterase / 3'-nucleotidase / 5'-nucleotidase: yfkN; 2',3'-cyclic-nucleotide 2'-phosphodiesterase: ymdB (BaLi_c19540).
  3'-AMP <=> Adenosine. 3'-AMP + H2O <=> Adenosine + Orthophosphate (R01562, EC 3.1.3.6). Catalysed by 2',3'-cyclic-nucleotide 2'-phosphodiesterase / 3'-nucleotidase / 5'-nucleotidase: yfkN.
  2',3'-Cyclic UMP <=> 3'-UMP. 2',3'-Cyclic UMP + H2O <=> 3'-UMP (R03538, EC 3.1.4.16). Catalysed by 2',3'-cyclic-nucleotide 2'-phosphodiesterase / 3'-nucleotidase / 5'-nucleotidase: yfkN; 2',3'-cyclic-nucleotide 2'-phosphodiesterase: ymdB.
  3'-UMP <=> Uridine. 3'-UMP + H2O <=> Uridine + Orthophosphate (R01877, EC 3.1.3.6). Catalysed by 2',3'-cyclic-nucleotide 2'-phosphodiesterase / 3'-nucleotidase / 5'-nucleotidase: yfkN.
  Carbamate <=> Carbamoyl phosphate. ATP + Carbamate <=> ADP + Carbamoyl phosphate (R01395, EC 2.7.2.2, 6.3.5.5). Catalysed by carbamate kinase: cpkA, arcC; carbamoyl-phosphate synthase large subunit: carB, pyrAB; carbamoyl-phosphate synthase small subunit: carA, pyrAA.
  D-Allose 6-phosphate <=> D-Allulose 6-phosphate (R09030, EC 5.3.1.6). Catalysed by ribose 5-phosphate isomerase B: ywlF.
  L-Selenocysteine <=> L-Alanine + Hydrogen selenide. L-Selenocysteine + Reduced acceptor <=> Hydrogen selenide + L-Alanine + Acceptor (R03599, EC 4.4.1.16). Catalysed by cysteine desulfurase / selenocysteine lyase: sufS (BaLi_c35130).
  Phylloquinone <=> Phylloquinol. Phylloquinone + NADH + H+ <=> Phylloquinol + NAD+ (R03816, EC 1.6.5.2). Catalysed by NAD(P)H dehydrogenase (quinone): BaLi_c09710; NAD(P)H dehydrogenase (quinone): yhcB, BaLi_c20930; NAD(P)H dehydrogenase (quinone): BaLi_c02610.
  Glutaminyl-tRNA <=> L-Glutamyl-tRNA(Gln). Glutaminyl-tRNA + L-Glutamate + Orthophosphate + ADP <=> L-Glutamyl-tRNA(Gln) + L-Glutamine + ATP + H2O (R03905, EC 6.3.5.7). Catalysed by aspartyl-tRNA(Asn)/glutamyl-tRNA(Gln) amidotransferase subunit A: gatA (BaLi_c08190); aspartyl-tRNA(Asn)/glutamyl-tRNA(Gln) amidotransferase subunit B: gatB (BaLi_c08200); aspartyl-tRNA(Asn)/glutamyl-tRNA(Gln) amidotransferase subunit C: gatC (BaLi_c08180).
  L-Glutamyl-tRNA(Gln) <=> L-Glutamate. ATP + L-Glutamate + tRNA(Gln) <=> AMP + Diphosphate + L-Glutamyl-tRNA(Gln) (R03651, EC 6.1.1.24). Catalysed by nondiscriminating glutamyl-tRNA synthetase: gltX.
  2',3'-Cyclic CMP <=> 3'-CMP. 2',3'-Cyclic CMP + H2O <=> 3'-CMP (R03929, EC 3.1.4.16). Catalysed by 2',3'-cyclic-nucleotide 2'-phosphodiesterase / 3'-nucleotidase / 5'-nucleotidase: yfkN; 2',3'-cyclic-nucleotide 2'-phosphodiesterase: ymdB.
  3'-CMP <=> Cytidine. 3'-CMP + H2O <=> Cytidine + Orthophosphate (R02370, EC 3.1.3.6). Catalysed by 2',3'-cyclic-nucleotide 2'-phosphodiesterase / 3'-nucleotidase / 5'-nucleotidase: yfkN.
  alpha-D-Galactosyl-(1->4)-beta-D-galactosyl-(1->4)-beta-D-glucosyl-(1<->1)-ceramide <=> Lactosylceramide. alpha-D-Galactosyl-(1->4)-beta-D-galactosyl-(1->4)-beta-D-glucosyl-(1<->1)-ceramide + H2O <=> D-Galactose + Lactosylceramide (R03618, EC 3.2.1.22). Catalysed by alpha-galactosidase: melA.
  2-Methylbut-2-enoyl-CoA <=> (S)-2-Methylbutanoyl-CoA. (S)-2-Methylbutanoyl-CoA + Acceptor <=> 2-Methylbut-2-enoyl-CoA + Reduced acceptor (R03172, EC 1.3.8.1). Catalysed by butyryl-CoA dehydrogenase: acdA.
  5-Hydroxyindoleacetaldehyde <=> 5-Hydroxyindoleacetate. 5-Hydroxyindoleacetaldehyde + NAD+ + H2O <=> 5-Hydroxyindoleacetate + H+ + NADH (R04903, EC 1.2.1.3). Catalysed by aldehyde dehydrogenase (NAD+): dhaS, ywdH.
  L-Selenocysteine <=> L-Selenocystathionine. O-Phosphorylhomoserine + L-Selenocysteine <=> L-Selenocystathionine + Orthophosphate (R04944, EC 2.5.1.48). Catalysed by cystathionine gamma-synthase: metI.
  L-Selenocystathionine <=> Selenohomocysteine. L-Selenocystathionine + H2O <=> Selenohomocysteine + Ammonia + Pyruvate (R04941, EC 4.4.1.13). Catalysed by cysteine-S-conjugate beta-lyase: metC; cysteine-S-conjugate beta-lyase: patB.
  Selenohomocysteine <=> L-Selenomethionine. Selenohomocysteine + 5-Methyltetrahydropteroyltri-L-glutamate <=> L-Selenomethionine + Tetrahydropteroyltri-L-glutamate (R09365, EC 2.1.1.13, 2.1.1.14). Catalysed by 5-methyltetrahydrofolate--homocysteine methyltransferase: metH; 5-methyltetrahydropteroyltriglutamate--homocysteine methyltransferase: metE; methionine synthase / methylenetetrahydrofolate reductase (NADH): yitJ.
  L-Selenomethionine <=> Selenomethionyl-tRNA(Met). ATP + L-Selenomethionine + tRNA(Met) <=> AMP + Diphosphate + Selenomethionyl-tRNA(Met) (R04773, EC 6.1.1.10). Catalysed by methionyl-tRNA synthetase: metS (BaLi_c00530).
  L-Selenocysteine <=> L-Selenocystathionine. O-Succinyl-L-homoserine + L-Selenocysteine <=> L-Selenocystathionine + Succinate (R04946, EC 2.5.1.48). Catalysed by cystathionine gamma-synthase: metI.
  2',3'-Cyclic GMP <=> Guanosine 3'-phosphate. 2',3'-Cyclic GMP + H2O <=> Guanosine 3'-phosphate (R05135, EC 3.1.4.16). Catalysed by 2',3'-cyclic-nucleotide 2'-phosphodiesterase / 3'-nucleotidase / 5'-nucleotidase: yfkN; 2',3'-cyclic-nucleotide 2'-phosphodiesterase: ymdB.
  Guanosine 3'-phosphate <=> Guanosine. Guanosine 3'-phosphate + H2O <=> Guanosine + Orthophosphate (R02148, EC 3.1.3.6). Catalysed by 2',3'-cyclic-nucleotide 2'-phosphodiesterase / 3'-nucleotidase / 5'-nucleotidase: yfkN.
  trans-3-Chloroacrylic acid <=> trans-3-Chloroallyl aldehyde. trans-3-Chloroallyl aldehyde + H2O <=> trans-3-Chloroacrylic acid + 2 H+ (R05237, EC 1.2.1.3). Catalysed by aldehyde dehydrogenase (NAD+): dhaS, ywdH.
  trans-3-Chloroallyl aldehyde <=> trans-3-Chloro-2-propene-1-ol. trans-3-Chloro-2-propene-1-ol + NAD+ <=> trans-3-Chloroallyl aldehyde + NADH + H+ (R05233, EC 1.1.1.1). Catalysed by S-(hydroxymethyl)glutathione dehydrogenase / alcohol dehydrogenase: adhB; acetaldehyde dehydrogenase / alcohol dehydrogenase: BaLi_c42840.
  cis-3-Chloroacrylic acid <=> cis-3-Chloroallyl aldehyde. cis-3-Chloroallyl aldehyde + H2O <=> cis-3-Chloroacrylic acid + 2 H+ (R05238, EC 1.2.1.3). Catalysed by aldehyde dehydrogenase (NAD+): dhaS, ywdH.
  cis-3-Chloroallyl aldehyde <=> cis-3-Chloro-2-propene-1-ol. cis-3-Chloro-2-propene-1-ol + NAD+ <=> cis-3-Chloroallyl aldehyde + NADH + H+ (R05234, EC 1.1.1.1). Catalysed by S-(hydroxymethyl)glutathione dehydrogenase / alcohol dehydrogenase: adhB; acetaldehyde dehydrogenase / alcohol dehydrogenase: BaLi_c42840.
  Chloroacetic acid <=> Chloroacetaldehyde. Chloroacetaldehyde + NAD+ + H2O <=> Chloroacetic acid + NADH + H+ (R05286, EC 1.2.1.3). Catalysed by aldehyde dehydrogenase (NAD+): dhaS, ywdH.
  Chloroacetic acid <=> Glycolate. Chloroacetic acid + H2O <=> Glycolate + Hydrochloric acid (R05287, EC 3.8.1.2). Catalysed by 2-haloacid dehalogenase: yfnB (BaLi_c02420).
  4-Chlorocatechol <=> 5-Chloro-2-hydroxymuconic semialdehyde. 4-Chlorocatechol + Oxygen <=> 5-Chloro-2-hydroxymuconic semialdehyde (R05406, EC 1.13.11.2). Catalysed by catechol 2,3-dioxygenase: catE.
  D-Galactarate <=> 5-Dehydro-4-deoxy-D-glucarate. D-Galactarate <=> 5-Dehydro-4-deoxy-D-glucarate + H2O (R05608, EC 4.2.1.42). Catalysed by galactarate dehydratase: garD (BaLi_c03070).
  D-Sorbitol <=> Sorbitol 6-phosphate. Protein N(pi)-phospho-L-histidine + D-Sorbitol <=> Protein histidine + Sorbitol 6-phosphate (R05820, EC 2.7.1.198). Catalysed by glucitol/sorbitol PTS system EIIA component: BaLi_c38800; glucitol/sorbitol PTS system EIIB component: BaLi_c38810; glucitol/sorbitol PTS system EIIC component: BaLi_c38820.
  Sorbitol 6-phosphate <=> D-Fructose 6-phosphate. Sorbitol 6-phosphate + NAD+ <=> D-Fructose 6-phosphate + NADH + H+ (R07133, EC 1.1.1.140). Catalysed by sorbitol-6-phosphate 2-dehydrogenase: BaLi_c38790.
  (R,R)-Tartaric acid <=> 2-Hydroxy-3-oxosuccinate. (R,R)-Tartaric acid + NAD+ <=> 2-Hydroxy-3-oxosuccinate + NADH + H+ (R06180, EC 1.1.1.93). Catalysed by tartrate dehydrogenase/decarboxylase / D-malate dehydrogenase: ycsA.
  (R)-Lipoate <=> Lipoyl-AMP. ATP + (R)-Lipoate <=> Diphosphate + Lipoyl-AMP (R07770, EC 6.3.1.20). Catalysed by lipoate---protein ligase: yhfJ.
  1D-chiro-Inositol <=> 1-Keto-D-chiro-inositol. 1D-chiro-Inositol + NAD+ <=> 1-Keto-D-chiro-inositol + NADH + H+ (R09951, EC 1.1.1.369). Catalysed by myo-inositol 2-dehydrogenase / D-chiro-inositol 1-dehydrogenase: iolG.
  1-Keto-D-chiro-inositol <=> 2,4,6/3,5-Pentahydroxycyclohexanone (R09952, EC 5.3.99.11). Catalysed by 2-keto-myo-inositol isomerase: iolI (BaLi_c42340).
  scyllo-Inositol <=> 2,4,6/3,5-Pentahydroxycyclohexanone. scyllo-Inositol + NAD+ <=> 2,4,6/3,5-Pentahydroxycyclohexanone + NADH + H+ (R09953, EC 1.1.1.370). Catalysed by scyllo-inositol 2-dehydrogenase (NAD+): yisS (BaLi_c13090).
  scyllo-Inositol <=> 2,4,6/3,5-Pentahydroxycyclohexanone. scyllo-Inositol + NADP+ <=> 2,4,6/3,5-Pentahydroxycyclohexanone + NADPH + H+ (R09954, EC 1.1.1.371, 1.1.1.-). Catalysed by scyllo-inositol 2-dehydrogenase (NADP+): yvaA (BaLi_c36330); scyllo-inositol 2-dehydrogenase (NADP+): yulF (BaLi_c33740).
  Linamarin <=> Acetone cyanohydrin. Linamarin + H2O <=> Acetone cyanohydrin + beta-D-Glucose (R10040, EC 3.2.1.21). Catalysed by beta-glucosidase: BaLi_c36070.
  Propane-1,2-diol <=> Hydroxyacetone. Propane-1,2-diol + NAD+ <=> Hydroxyacetone + NADH + H+ (R10717, EC 1.1.1.6). Catalysed by glycerol dehydrogenase: BaLi_c09320.
  (S)-2-Aminobutanoate <=> 2-Oxobutanoate. (S)-2-Aminobutanoate + 2-Oxoglutarate <=> 2-Oxobutanoate + L-Glutamate (R10991, EC 2.6.1.42). Catalysed by branched-chain amino acid aminotransferase: BaLi_c30590, ywaA.
  (R)-Lipoate <=> Enzyme N6-(lipoyl)lysine. ATP + (R)-Lipoate + [Lipoyl-carrier protein]-L-lysine <=> Protein N6-(lipoyl)lysine + AMP + Diphosphate (R11143, EC 6.3.1.20). Catalysed by lipoate---protein ligase: yhfJ.
  Isomaltose <=> D-Glucose. Isomaltose + H2O <=> alpha-D-Glucose + D-Glucose (R01718, EC 3.2.1.10). Catalysed by oligo-1,6-glucosidase: malL.
  Acyl-[acyl-carrier protein] <=> Acyl phosphate. Acyl-[acyl-carrier protein] + Orthophosphate <=> Acyl phosphate + Acyl-carrier protein (R12240, EC 2.3.1.274). Catalysed by phosphate acyltransferase: plsX (BaLi_c18430).
  (R)-Lipoate <=> Lipoylprotein. ATP + (R)-Lipoate + Glycine cleavage system H <=> Lipoylprotein + AMP + Diphosphate (R12433, EC 6.3.1.20). Catalysed by lipoate---protein ligase: yhfJ.
  Dihydrolipoate <=> Dihydrolipoyl-AMP. ATP + Dihydrolipoate <=> Dihydrolipoyl-AMP + Diphosphate (R12434). Catalysed by lipoate---protein ligase: yhfJ.
  Daidzin <=> Daidzein. Daidzin + H2O <=> Daidzein + beta-D-Glucose (R13051, EC 3.2.1.21). Catalysed by beta-glucosidase: BaLi_c36070.
  Acyl-[acyl-carrier protein] + Malonyl-[acyl-carrier protein] <=> 3-Oxoacyl-[acyl-carrier protein] + CO2 + Acyl-carrier protein (R02768, EC 2.3.1.179). Catalysed by 3-oxoacyl-[acyl-carrier-protein] synthase II: fabF.

Other genes on the map:
  atpB (BaLi_c39470): ATP synthase subunit [K02108]
  atpF (BaLi_c39450): ATP synthase subunit [K02109]
  atpE (BaLi_c39460): ATP synthase subunit [K02110]
  atpA (BaLi_c39430): TP synthase alpha subunit [K02111; EC 7.1.2.2, 7.2.2.1]
  atpD (BaLi_c39410): ATP synthase beta subunit [K02112; EC 7.1.2.2, 7.2.2.1]
  atpH (BaLi_c39440): ATP synthase delta subunit [K02113]
  atpC (BaLi_c39400): ATP synthase epsilon subunit [K02114]
  atpG (BaLi_c39420): ATP synthase gamma subunit [K02115]
  ctaD (BaLi_c17420): cytochrome c oxidase subunit 1 [K02274; EC 7.1.1.9]
  ctaC (BaLi_c17410): cytochrome c oxidase subunit 2 [K02275; EC 7.1.1.9]
  ctaE (BaLi_c17430): cytochrome c oxidase subunit 3 [K02276; EC 7.1.1.9]
  ctaF (BaLi_c17440): cytochrome c oxidase subunit 4 [K02277; EC 7.1.1.9]
  nagB1 (BaLi_c08150): glucosamine-6-phosphate deaminase [K02564; EC 3.5.99.6]
  nagB2 (BaLi_c43310): glucosamine-6-phosphate deaminase NagB [K02564; EC 3.5.99.6]
  ndh (BaLi_c22040): NADH dehydrogenase Ndh [K03885; EC 1.6.5.9]
  yumB (BaLi_c34600): putative oxidoreductase YumB [K03885; EC 1.6.5.9]
  qcrA (BaLi_c24800): menaquinol-cytochrome c reductase iron-sulfur subunit QcrA [K03886; EC 7.1.1.8]
  qcrB (BaLi_c24790): menaquinol-cytochrome c reductase cytochrome beta subunit QcrB [K03887; EC 7.1.1.8]
  qcrC (BaLi_c24780): menaquinol-cytochrome c reductase cytochrome beta/gamma subunit QcrC [K03888; EC 7.1.1.8]
  ponA (BaLi_c24550): penicillin-binding protein 1A/1B [K05366; EC 2.4.99.28, 3.4.16.4]
  dacA (BaLi_c00150): D-alanyl-D-alanine carboxypeptidase DacA [K07258; EC 3.4.16.4]
  dacB (BaLi_c25500): D-alanyl-D-alanine carboxypeptidase DacB [K07258; EC 3.4.16.4]
  dacF (BaLi_c25790): D-alanyl-D-alanine carboxypeptidase DacF [K07258; EC 3.4.16.4]
  yodJ (BaLi_c23670): D-alanyl-D-alanine carboxypeptidase YodJ [K07260; EC 3.4.17.14]
  spoVD (BaLi_c17680): stage V sporulation protein SpoVD [K08384]
  pbpB (BaLi_c17670): penicillin-binding protein 2B [K08724]
  pbpF (BaLi_c12120): penicillin-binding protein PbpF [K12555; EC 2.4.99.28, 3.4.16.4]
  pbpD (BaLi_c34080): penicillin-binding protein 4 [K18770; EC 2.4.99.28, 3.4.16.4]
  pbpG (BaLi_c39920): sporulation specific penicillin-binding protein PbpG [K21464; EC 2.4.99.28, 3.4.16.4]
  pbpA (BaLi_c27650): penicillin-binding protein 2A [K21465]
  pbpH (BaLi_c16440): penicillin-binding protein PbpH [K21466]
  ybbE (BaLi_c02090): putative beta-lactamase-like protein YbbE [K21469; EC 3.4.16.4]
  yisK (BaLi_c12960): putative catabolic enzyme YisK [K29029; EC 5.3.2.2]

The pathway described above: Metabolic pathways - Bacillus paralicheniformis
KEGG pathway blh01100

Modules complete in this genome:
  Valine/isoleucine biosynthesis, pyruvate => valine / 2-oxobutanoate => isoleucine (M00019)
  Serine biosynthesis, glycerate-3P => serine (M00020)
  Cysteine biosynthesis, serine => cysteine (M00021)
  Shikimate pathway, phosphoenolpyruvate + erythrose-4P => chorismate (M00022)
  Riboflavin biosynthesis, plants and bacteria, GTP => riboflavin/FMN/FAD (M00125)
  Tetrahydrofolate biosynthesis, GTP => THF (M00126)
  C10-C20 isoprenoid biosynthesis, bacteria (M00364)
  Histidine biosynthesis, PRPP => histidine (M00026)
  Ornithine biosynthesis, glutamate => ornithine (M00028)
  De novo purine biosynthesis, PRPP + glutamine => IMP (M00048)
  Adenine ribonucleotide biosynthesis, IMP => ADP,ATP (M00049)
  Guanine ribonucleotide biosynthesis, IMP => GDP,GTP (M00050)
  Pyrimidine ribonucleotide biosynthesis, UMP => UDP/UTP,CDP/CTP (M00052)
  Deoxyribonucleotide biosynthesis, ADP/GDP/CDP/UDP => dATP/dGTP/dCTP/dUTP (M00053)
  Methionine salvage pathway (M00034)
  beta-Oxidation, acyl-CoA synthesis (M00086)
  Polyamine biosynthesis, arginine => agmatine => putrescine => spermidine (M00133)
  C1-unit interconversion, prokaryotes (M00140)
  Formaldehyde assimilation, ribulose monophosphate pathway (M00345)
  Citrate cycle, first carbon oxidation, oxaloacetate => 2-oxoglutarate (M00010)
  Citrate cycle, second carbon oxidation, 2-oxoglutarate => oxaloacetate (M00011)
  Glyoxylate cycle (M00012)
  Glycolysis, core module involving three-carbon compounds (M00002)
  Gluconeogenesis, oxaloacetate => fructose-6P (M00003)
  Pentose phosphate pathway (Pentose phosphate cycle) (M00004)
  PRPP biosynthesis, ribose-5P => PRPP (M00005)
  Pentose phosphate pathway, oxidative phase, glucose-6P => ribulose-5P (M00006)
  Glycolysis (Embden-Meyerhof pathway), glucose => pyruvate (M00001)
  NAD biosynthesis, aspartate => quinolinate => NAD (M00115)
  Menaquinone biosynthesis, chorismate (+ polyprenyl-PP) => menaquinol (M00116)
  Pantothenate biosynthesis, valine/L-aspartate => pantothenate (M00119)
  Lysine biosynthesis, acetyl-DAP pathway, aspartate => lysine (M00525)
  Pentose phosphate pathway, non-oxidative phase, fructose-6P => ribose-5P (M00007)
  Citrate cycle (TCA cycle, Krebs cycle) (M00009)
  Proline biosynthesis, glutamate => proline (M00015)
  Methionine biosynthesis, aspartate => homoserine => methionine (M00017)
  Threonine biosynthesis, aspartate => homoserine => threonine (M00018)
  Coenzyme A biosynthesis, pantothenate => CoA (M00120)
  Biotin biosynthesis, pimeloyl-ACP/CoA => biotin (M00123)
  C5 isoprenoid biosynthesis, non-mevalonate pathway (M00096)
  Assimilatory sulfate reduction, sulfate => H2S (M00176)
  Cytochrome bc1 complex respiratory unit (M00151)
  Cytochrome c oxidase, prokaryotes (M00155)
  UDP-Glc biosynthesis, Glc => UDP-Glc (M00549)
  Betaine biosynthesis, choline => betaine (M00555)
  Glycine cleavage system (M00621)
  Galactose degradation, Leloir pathway, galactose => alpha-D-glucose-1P (M00632)
  Cytochrome aa3-600 menaquinol oxidase (M00416)
  Assimilatory nitrate reduction, nitrate => ammonia (M00531)
  UDP-Gal biosynthesis, Gal => UDP-Gal (M00554)
  Isoleucine biosynthesis, threonine => 2-oxobutanoate => isoleucine (M00570)
  Galacturonate degradation, bacteria, galacturonate => pyruvate + glyceraldehyde-3P (M00631)
  F-type ATPase, prokaryotes and chloroplasts (M00157)
  Biotin biosynthesis, BioI pathway, long-chain-acyl-ACP => pimeloyl-ACP => biotin (M00573)
  Biotin biosynthesis, BioW pathway, pimelate => pimeloyl-CoA => biotin (M00577)
  Phosphate acetyltransferase-acetate kinase pathway, acetyl-CoA => acetate (M00579)
  Leucine biosynthesis, 2-oxoisovalerate => 2-oxoisocaproate (M00432)
  Fatty acid biosynthesis, initiation (M00082)
  Fatty acid biosynthesis, elongation (M00083)
  Pyruvate oxidation, pyruvate => acetyl-CoA (M00307)
  Cysteine biosynthesis, methionine => cysteine (M00609)
  Phosphatidylethanolamine (PE) biosynthesis, PA => PS => PE (M00093)
  Arginine biosynthesis, ornithine => arginine (M00844)
  Siroheme biosynthesis, glutamyl-tRNA => siroheme (M00846)
  Kanosamine biosynthesis, glucose-6P => kanosamine (M00877)
  Glycogen biosynthesis, glucose-1P => glycogen/starch (M00854)
  Lipoic acid biosynthesis, animals and bacteria, octanoyl-ACP => dihydrolipoyl-H => dihydrolipoyl-E2 (M00883)
  Molybdenum cofactor biosynthesis, GTP => molybdenum cofactor (M00880)
  Proline degradation, proline => glutamate (M00970)
  Proline metabolism (M00972)
  Heme biosynthesis, bacteria, glutamyl-tRNA => coproporphyrin III => heme (M00926)
  UDP-GlcNAc biosynthesis, prokaryotes, Fru-6P => UDP-GlcNAc (M00909)
  Pyridoxal phosphate biosynthesis, R5P + glyceraldehyde-3P + glutamine => pyridoxal-P (M00916)
  Thiamine salvage pathway, HMP/HET => TMP (M00899)
  Thiamine biosynthesis, prokaryotes, AIR (+ DXP/glycine) => TMP/TPP (M00895)
  UDP-MurNAc biosynthesis, Fru-6P => UDP-MurNAc (M00995)
  PreQ1 biosynthesis, GTP => 7-Aminomethyl-7-deazaguanine (M00988)
  Methylcitrate cycle (M00982)

Related pathways:
  Glycolysis / Gluconeogenesis; Citrate cycle (TCA cycle); Pentose phosphate pathway; Pentose and glucuronate interconversions; Fructose and mannose metabolism; Galactose metabolism; Ascorbate and aldarate metabolism; Fatty acid biosynthesis; Fatty acid degradation; Ubiquinone and other terpenoid-quinone biosynthesis; Oxidative phosphorylation; Arginine biosynthesis; Purine metabolism; Pyrimidine metabolism; Alanine, aspartate and glutamate metabolism; Glycine, serine and threonine metabolism; Monobactam biosynthesis; Cysteine and methionine metabolism; Valine, leucine and isoleucine degradation; Valine, leucine and isoleucine biosynthesis; Lysine biosynthesis; Lysine degradation; Penicillin and cephalosporin biosynthesis; Arginine and proline metabolism; Carbapenem biosynthesis; Histidine metabolism; Tyrosine metabolism; Phenylalanine metabolism; Chlorocyclohexane and chlorobenzene degradation; Benzoate degradation; Tryptophan metabolism; Phenylalanine, tyrosine and tryptophan biosynthesis; Novobiocin biosynthesis; Phenazine biosynthesis; beta-Alanine metabolism; Taurine and hypotaurine metabolism; Selenocompound metabolism; Cyanoamino acid metabolism; D-Amino acid metabolism; Glutathione metabolism; Starch and sucrose metabolism; Other glycan degradation; Amino sugar and nucleotide sugar metabolism; Streptomycin biosynthesis; O-Antigen nucleotide sugar biosynthesis; O-Antigen repeat unit biosynthesis; Exopolysaccharide biosynthesis; Peptidoglycan biosynthesis; Teichoic acid biosynthesis; Glycerolipid metabolism; Inositol phosphate metabolism; Glycerophospholipid metabolism; alpha-Linolenic acid metabolism; Sphingolipid metabolism; Pyruvate metabolism; Dioxin degradation; Xylene degradation; Chloroalkane and chloroalkene degradation; Naphthalene degradation; Aminobenzoate degradation; Glyoxylate and dicarboxylate metabolism; Propanoate metabolism; Styrene degradation; Butanoate metabolism; C5-Branched dibasic acid metabolism; One carbon pool by folate; Methane metabolism; Carbon fixation by Calvin cycle; Other carbon fixation pathways; Thiamine metabolism; Riboflavin metabolism; Vitamin B6 metabolism; Nicotinate and nicotinamide metabolism; Pantothenate and CoA biosynthesis; Biotin metabolism; Lipoic acid metabolism; Folate biosynthesis; Porphyrin metabolism; Terpenoid backbone biosynthesis; Pinene, camphor and geraniol degradation; Nitrogen metabolism; Sulfur metabolism; Degradation of flavonoids; Biosynthesis of various antibiotics; Biosynthesis of various plant secondary metabolites; Biosynthesis of siderophore group nonribosomal peptides
